# Glycine, serine and threonine metabolism - Mesorhizobium sp. AaZ16
KEGG pathway meaa00260
Organism: Mesorhizobium sp. AaZ16 (Prokaryotes > Bacteria > Alphaproteobacteria > Mesorhizobium)
Projected from a reference pathway through KEGG orthologs, so not all of it need apply to this organism.
Class: Metabolism > Amino acid metabolism

Threonine biosynthesis, aspartate => homoserine => threonine (module M00018, complete in this genome)
Step 1: L-Aspartate => 4-Phospho-L-aspartate. ATP + L-Aspartate <=> ADP + 4-Phospho-L-aspartate (R00480, EC 2.7.2.4). Catalysed by aspartate kinase: ACG873_20320.
Step 2: 4-Phospho-L-aspartate => L-Aspartate 4-semialdehyde. L-Aspartate 4-semialdehyde + Orthophosphate + NADP+ <=> 4-Phospho-L-aspartate + NADPH + H+ (R02291, EC 1.2.1.11). Catalysed by aspartate-semialdehyde dehydrogenase: ACG873_24025.
Step 3: L-Aspartate 4-semialdehyde <=> L-Homoserine. L-Homoserine + NAD+ <=> L-Aspartate 4-semialdehyde + NADH + H+ (R01773, EC 1.1.1.3). Catalysed by homoserine dehydrogenase: ACG873_10930. Alternatively: L-Homoserine + NADP+ <=> L-Aspartate 4-semialdehyde + NADPH + H+ (R01775, EC 1.1.1.3). Catalysed by homoserine dehydrogenase: ACG873_10930.
Step 4: L-Homoserine => O-Phospho-L-homoserine. ATP + L-Homoserine <=> ADP + O-Phospho-L-homoserine (R01771, EC 2.7.1.39). Catalysed by homoserine kinase type II: ACG873_05395.
Step 5: O-Phospho-L-homoserine => L-Threonine. O-Phospho-L-homoserine + H2O <=> L-Threonine + Orthophosphate (R01466, EC 4.2.3.1). Catalysed by threonine synthase: thrC (ACG873_05435).

Ectoine degradation, ectoine => aspartate (module M00919, complete in this genome)
Step 1: Ectoine => N(alpha)-Acetyl-L-2,4-diaminobutyrate. Ectoine + H2O <=> N(alpha)-Acetyl-L-2,4-diaminobutyrate (R09800, EC 3.5.4.44). Catalysed by ectoine hydrolase: ACG873_13735, doeA (ACG873_16215).
Step 2: N(alpha)-Acetyl-L-2,4-diaminobutyrate => L-2,4-Diaminobutanoate. N(alpha)-Acetyl-L-2,4-diaminobutyrate + H2O <=> L-2,4-Diaminobutanoate + Acetate (R09801, EC 3.5.1.125). Catalysed by N2-acetyl-L-2,4-diaminobutanoate deacetylase: doeB (ACG873_16210).
Step 3: L-2,4-Diaminobutanoate => L-Aspartate 4-semialdehyde. L-Glutamate + L-Aspartate 4-semialdehyde <=> 2-Oxoglutarate + L-2,4-Diaminobutanoate (R06977, EC 2.6.1.76). Catalysed by L-2,4-diaminobutyrate transaminase: ACG873_16285.
Step 4: L-Aspartate 4-semialdehyde => L-Aspartate. L-Aspartate 4-semialdehyde + NAD+ + H2O <=> L-Aspartate + NADH + H+ (R09805, EC 1.2.1.-). Catalysed by aspartate-semialdehyde dehydrogenase: ACG873_16275.

Serine biosynthesis, glycerate-3P => serine (module M00020, complete in this genome)
Step 1: 3-Phospho-D-glycerate <=> 3-Phosphonooxypyruvate. 3-Phospho-D-glycerate + NAD+ <=> 3-Phosphonooxypyruvate + NADH + H+ (R01513, EC 1.1.1.95). Catalysed by D-3-phosphoglycerate dehydrogenase / 2-oxoglutarate reductase: ACG873_13130, serA (ACG873_22285), ACG873_26420.
Step 2: 3-Phosphonooxypyruvate <=> O-Phospho-L-serine. O-Phospho-L-serine + 2-Oxoglutarate <=> 3-Phosphonooxypyruvate + L-Glutamate (R04173, EC 2.6.1.52). Catalysed by phosphoserine aminotransferase: ACG873_22290.
Step 3: O-Phospho-L-serine => L-Serine. O-Phospho-L-serine + H2O <=> L-Serine + Orthophosphate (R00582, EC 3.1.3.3). Catalysed by phosphoserine phosphatase: serB (ACG873_15395).

Betaine biosynthesis, choline => betaine (module M00555, complete in this genome)
Step 1: Choline => Betaine aldehyde. Choline + Acceptor <=> Betaine aldehyde + Reduced acceptor (R01025, EC 1.1.99.1). Catalysed by choline dehydrogenase: betA (ACG873_05665).
Step 2: Betaine aldehyde => Betaine. Betaine aldehyde + NAD+ + H2O <=> Betaine + NADH + 2 H+ (R02565, EC 1.2.1.8). Catalysed by betaine-aldehyde dehydrogenase: betB (ACG873_05660). Alternatively: Betaine aldehyde + NADP+ + H2O <=> Betaine + NADPH + 2 H+ (R02566, EC 1.2.1.8). Catalysed by betaine-aldehyde dehydrogenase: betB.

Betaine degradation, bacteria, betaine => pyruvate (module M00975, partly present)
Step 1: Betaine => N,N-Dimethylglycine. Reaction R13016. No gene is listed for this step.
Step 2: N,N-Dimethylglycine => Sarcosine. N,N-Dimethylglycine + Tetrahydrofolate + Electron-transferring flavoprotein <=> Sarcosine + 5,10-Methylenetetrahydrofolate + Reduced electron-transferring flavoprotein (R01565, EC 1.5.8.4). Catalysed by dimethylglycine dehydrogenase: ACG873_14280, ACG873_14575, ACG873_16035.
Step 3: Sarcosine => Glycine. Sarcosine + H2O + Oxygen <=> Glycine + Formaldehyde + Hydrogen peroxide (R00610, EC 1.5.3.1). Catalysed by sarcosine oxidase: solA (ACG873_14260); sarcosine oxidase, subunit alpha: ACG873_19515; sarcosine oxidase, subunit beta: ACG873_19525; sarcosine oxidase, subunit delta: ACG873_19520; sarcosine oxidase, subunit gamma: ACG873_19510. Alternatively: Sarcosine + Tetrahydrofolate + Oxygen <=> Glycine + 5,10-Methylenetetrahydrofolate + Hydrogen peroxide (R12967, EC 1.5.3.24). Catalysed by sarcosine oxidase, subunit alpha: ACG873_19515; sarcosine oxidase, subunit beta: ACG873_19525; sarcosine oxidase, subunit delta: ACG873_19520; sarcosine oxidase, subunit gamma: ACG873_19510.
Step 4: Glycine <=> L-Serine. 5,10-Methylenetetrahydrofolate + Glycine + H2O <=> Tetrahydrofolate + L-Serine (R00945, EC 2.1.2.1). Catalysed by glycine hydroxymethyltransferase: glyA (ACG873_08500), glyA (ACG873_32430).
Step 5: L-Serine => Pyruvate. L-Serine <=> Pyruvate + Ammonia (R00220, EC 4.3.1.17, 4.3.1.19). Catalysed by L-serine dehydratase: ACG873_11365; threonine dehydratase: ACG873_05670, ilvA (ACG873_13890), eutB (ACG873_16225).

Glycine cleavage system (module M00621, partly present)
Step 1: Glycine + Lipoylprotein => [Protein]-S8-aminomethyldihydrolipoyllysine + CO2. Reaction R03425. No gene is listed for this step.
Step 2: [Protein]-S8-aminomethyldihydrolipoyllysine + Tetrahydrofolate <=> Dihydrolipoylprotein + 5,10-Methylenetetrahydrofolate + Ammonia (R04125, EC 2.1.2.10). Catalysed by glycine cleavage system T protein (aminomethyltransferase): gcvT (ACG873_09600), ACG873_21335.
Step 3: Dihydrolipoylprotein => Lipoylprotein. Dihydrolipoylprotein + NAD+ <=> Lipoylprotein + NADH + H+ (R03815, EC 1.8.1.4). Catalysed by dihydrolipoyl dehydrogenase: lpdA (ACG873_10780), lpdA (ACG873_23660).
Step 4: From the substrate of step 2: Glycine + Tetrahydrofolate => Ammonia + 5,10-Methylenetetrahydrofolate. Glycine + Tetrahydrofolate + NAD+ <=> 5,10-Methylenetetrahydrofolate + Ammonia + CO2 + NADH + H+ (R01221, EC 1.4.1.27). Catalysed by dihydrolipoyl dehydrogenase: lpdA; glycine cleavage system T protein (aminomethyltransferase): gcvT, ACG873_21335; glycine cleavage system H protein: gcvH (ACG873_09595).

Further reactions
  L-Cystathionine <=> L-Cysteine. L-Cystathionine + H2O <=> L-Cysteine + Ammonia + 2-Oxobutanoate (R01001, EC 4.4.1.1). Catalysed by cystathionine gamma-lyase: ACG873_15790.
  5-Hydroxyectoine <=> (2S,3S)-2-Acetamido-3-hydroxy-4-aminobutyrate. 5-Hydroxyectoine + H2O <=> (2S,3S)-2-Acetamido-3-hydroxy-4-aminobutyrate (R13638, EC 3.5.4.44). Catalysed by ectoine hydrolase: ACG873_13735, doeA.
  (2S,3S)-2-Acetamido-3-hydroxy-4-aminobutyrate => 4-Amino-L-allothreonine. (2S,3S)-2-Acetamido-3-hydroxy-4-aminobutyrate + H2O <=> 4-Amino-L-allothreonine + Acetate (R13639, EC 3.5.1.125). Catalysed by N2-acetyl-L-2,4-diaminobutanoate deacetylase: doeB.
  L-Threonine <=> Glycine. L-Threonine <=> Glycine + Acetaldehyde (R00751, EC 4.1.2.48). Catalysed by threonine aldolase: ACG873_19340.
  Glycine <=> L-2-Amino-3-oxobutanoic acid. Acetyl-CoA + Glycine <=> CoA + L-2-Amino-3-oxobutanoic acid (R00371, EC 2.3.1.29). Catalysed by glycine C-acetyltransferase: ACG873_07675.
  Aminoacetone => Methylglyoxal. Aminoacetone + H2O + Oxygen <=> Methylglyoxal + Ammonia + Hydrogen peroxide (R02529, EC 1.4.3.4). Catalysed by monoamine oxidase: ACG873_23845, ACG873_32530.
  Glycine <=> Glyoxylate. Glycine + 2-Oxoglutarate <=> Glyoxylate + L-Glutamate (R00372, EC 2.6.1.44). Catalysed by alanine-glyoxylate transaminase / serine-glyoxylate transaminase / serine-pyruvate transaminase: ACG873_00695.
  Glycine => 5-Aminolevulinate. Succinyl-CoA + Glycine <=> 5-Aminolevulinate + CoA + CO2 (R00830, EC 2.3.1.37). Catalysed by 5-aminolevulinate synthase: hemA (ACG873_29875).
  Glycine <=> L-Allothreonine. L-Allothreonine <=> Glycine + Acetaldehyde (R06171, EC 4.1.2.48). Catalysed by threonine aldolase: ACG873_19340.
  L-Threonine => 2-Oxobutanoate. L-Threonine <=> 2-Oxobutanoate + Ammonia (R00996, EC 4.3.1.19). Catalysed by threonine dehydratase: ACG873_05670, ilvA, eutB.
  L-Threonine => L-2-Amino-3-oxobutanoic acid. L-Threonine + NAD+ <=> L-2-Amino-3-oxobutanoic acid + NADH + H+ (R01465, EC 1.1.1.103). Catalysed by threonine 3-dehydrogenase: tdh (ACG873_07685).
  L-Serine <=> Hydroxypyruvate. L-Serine + Pyruvate <=> Hydroxypyruvate + L-Alanine (R00585, EC 2.6.1.51). Catalysed by alanine-glyoxylate transaminase / serine-glyoxylate transaminase / serine-pyruvate transaminase: ACG873_00695.
  L-Serine <=> Glycine. L-Serine + Glyoxylate <=> Hydroxypyruvate + Glycine (R00588, EC 2.6.1.45). Catalysed by alanine-glyoxylate transaminase / serine-glyoxylate transaminase / serine-pyruvate transaminase: ACG873_00695.
  L-Serine => Phosphatidylserine. CDP-diacylglycerol + L-Serine <=> CMP + Phosphatidylserine (R01800, EC 2.7.8.8). Catalysed by CDP-diacylglycerol---serine O-phosphatidyltransferase: ACG873_06815.
  L-Serine => L-Tryptophan. L-Serine + Indoleglycerol phosphate <=> L-Tryptophan + D-Glyceraldehyde 3-phosphate + H2O (R02722, EC 4.2.1.20). Catalysed by tryptophan synthase alpha chain: trpA (ACG873_26045); tryptophan synthase beta chain: trpB (ACG873_26050).
  D-Glycerate <=> Hydroxypyruvate. D-Glycerate + NAD+ <=> Hydroxypyruvate + NADH + H+ (R01388, EC 1.1.1.81). Catalysed by glyoxylate/hydroxypyruvate reductase: ACG873_17275, ACG873_28585.
  D-Glycerate <=> Hydroxypyruvate. D-Glycerate + NADP+ <=> Hydroxypyruvate + NADPH + H+ (R01392, EC 1.1.1.79, 1.1.1.81). Catalysed by glyoxylate/hydroxypyruvate reductase: ACG873_17275, ACG873_28585.
  D-Glycerate => 2-Phospho-D-glycerate. D-Glycerate + ATP <=> 2-Phospho-D-glycerate + ADP (R08572, EC 2.7.1.165). Catalysed by glycerate 2-kinase: ACG873_19810.

Other genes on the map
  ACG873_13740

Modules complete in this genome
  Serine biosynthesis, glycerate-3P => serine (M00020)
  Threonine biosynthesis, aspartate => homoserine => threonine (M00018)
  Betaine biosynthesis, choline => betaine (M00555)
  Ectoine degradation, ectoine => aspartate (M00919)
